One subsystem of AGORA2 Lactobacillus lindneri TMW 1 2007, a genome-scale metabolic model of Lactobacillus lindneri TMW 1 2007, version 2.01: 7 reactions and 6 genes.
Reactions are grouped by the subsystem they have in other AGORA2 strains.

1. Glutamine-Fructose-6-Phosphate Transaminase, EC 2.6.1.16
   D-Fructose 6-phosphate + L-glutamine => D-Glucosamine 6-phosphate + L-glutamate  (cytoplasm)
   Genes: BGL34_RS00015
   MetaNetX MNXR100107

2. UDP-N-Acetylglucosamine Diphosphorylase, EC 2.7.7.23
   N-Acetyl-D-glucosamine 1-phosphate + H+ + UTP => Diphosphate + UDP-N-acetyl-alpha-D-glucosamine(2-)  (cytoplasm)
   Genes: BGL34_RS07055 and BGL34_RS07055
   MetaNetX MNXR105033

3. UDP-N-acetylglucosamine 2-epimerase, EC 5.1.3.14
   UDP-N-acetyl-alpha-D-glucosamine(2-) <=> UDP-N-acetyl-D-mannosamine  (cytoplasm)
   MetaNetX MNXR55976

4. beta-1,4-N-acetylmannosaminyltransferase, EC 2.4.1.187
   UDP-N-acetyl-D-mannosamine + Undecaprenyl diphospho N-acetyl-glucosamine <=> N-Acetyl-beta-D-mannosaminyl-1,4-N-acetyl-D- glucosaminyldiphosphoundecaprenol + H+ + UDP  (cytoplasm)
   MetaNetX MNXR71097

5. UDP-N-Acetylglucosamine 4-Epimerase, EC 5.1.3.7
   UDP-N-acetyl-alpha-D-glucosamine(2-) <=> UDP-N-acetyl-D-galactosamine(2-)  (cytoplasm)
   Genes: BGL34_RS04085
   MetaNetX MNXR55978

6. UDP-N-acetylglucosamine 1-carboxyvinyltransferase (EC 2.5.1.7)
   Phosphoenolpyruvate + UDP-N-acetyl-alpha-D-glucosamine(2-) <=> phosphate + UDP-N-acetyl-3-O-(1-carboxyvinyl)-D-glucosamine  (cytoplasm)
   Genes: BGL34_RS00305 or BGL34_RS07020
   MetaNetX MNXR55980

7. UDPgalactopyranose mutase, EC 5.4.99.9
   UDP-D-galactose(2-) => UDP-D-galacto-1,4-furanose  (cytoplasm)
   Genes: BGL34_RS04225
   MetaNetX MNXR55999

Subsystem: Aminosugar metabolism